Amino sugar and nucleotide sugar metabolism in Streptococcus uberis 0140J
Subsystem of KBase model GCF_000009545.1, a genome-scale metabolic model of Streptococcus uberis 0140J. It holds 14 reactions and 15 genes.
The model file names no subsystems; reactions are grouped by the subsystem or pathway that their identifiers have in BiGG, VMH, KEGG or MetaCyc, so a group may be only a fragment of its pathway.

- Neu5Ac ⇌ Pyruvate + N-Acetyl-D-mannosamine in the cytosol. N-Acetylneuraminate pyruvate-lyase (N-acetyl-D-mannosamine-forming) (EC 2.7.1.59, 4.1.3.3, 4.2.1.66), encoded by SUB_RS08230. KEGG R01811.
- ATP + N-Acetyl-D-mannosamine ⇌ ADP + H+ + N-Acetylmannosamine 6-phosphate in the cytosol. ATP:N-acyl-D-mannosamine 6-phosphotransferase (EC 2.7.1.60), encoded by SUB_RS08225. KEGG R02705.
- N-Acetyl-D-glucosamine 6-phosphate ⇌ N-Acetylmannosamine 6-phosphate in the cytosol. N-Acetyl-D-glucosamine 6-phosphate 2-epimerase (EC 5.1.3.9), encoded by SUB_RS08255. KEGG R02087.
- H2O + N-Acetyl-D-glucosamine 6-phosphate ⇌ Acetate + D-Glucosamine phosphate in the cytosol. N-Acetyl-D-glucosamine-6-phosphate amidohydrolase (EC 3.5.1.25), encoded by SUB_RS07235. KEGG R02059.
- H2O + D-Glucosamine phosphate → NH3 + D-fructose-6-phosphate in the cytosol. D-glucosamine-6-phosphate aminohydrolase (ketol isomerizing) (EC 3.5.99.6), encoded by SUB_RS06195. KEGG R00765.
- D-Glucosamine1-phosphate ⇌ D-Glucosamine phosphate in the cytosol. D-Glucosamine 1-phosphate 1,6-phosphomutase (EC 5.4.2.10), encoded by SUB_RS05480. KEGG R02060.
- NADP + UDP-MurNAc ⇌ NADPH + H+ + UDP-N-acetylglucosamine enolpyruvate in the cytosol. UDP-N-acetylmuramate:NADP+ oxidoreductase (EC 1.1.1.158, 1.3.1.98), encoded by SUB_RS04150. KEGG R03192.
- UDP-N-acetylglucosamine + Phosphoenolpyruvate ⇌ Phosphate + UDP-N-acetylglucosamine enolpyruvate in the cytosol. Phosphoenolpyruvate:UDP-N-acetyl-D-glucosamine 1-carboxyvinyl-transferase (EC 2.5.1.7), encoded by SUB_RS06055 and SUB_RS03450. KEGG R00660.
- H2O + Chitobiose → 2 N-Acetyl-D-glucosamine in the cytosol. chitobiose N-acetylglucosaminohydrolase (EC 3.2.1.52), encoded by SUB_RS05995 and SUB_RS06000. KEGG R00022.
- Acetyl-CoA + D-Glucosamine1-phosphate → CoA + H+ + N-Acetyl-D-glucosamine1-phosphate in the cytosol. Acetyl-CoA:D-glucosamine-1-phosphate N-acetyltransferase (EC 2.3.1.157), encoded by SUB_RS02455. KEGG R05332.
- UTP + N-Acetyl-D-glucosamine1-phosphate ⇌ PPi + UDP-N-acetylglucosamine in the cytosol. UTP:N-acetyl-alpha-D-glucosamine-1-phosphate uridylyltransferase (EC 2.7.7.23), encoded by SUB_RS02455. KEGG R00416.
- H2O + UDP-N-acetylglucosamine → UDP + N-Acetyl-D-mannosamine in the cytosol. UDP-N-acetyl-D-glucosamine 2-epimerase (EC 3.2.1.183, 5.1.3.14), encoded by SUB_RS05180. KEGG R00414.
- UDP-N-acetylglucosamine ⇌ UDP-N-acetyl-D-galactosamine in the cytosol. UDP-N-acetyl-D-glucosamine 4-epimerase (EC 5.1.3.2, 5.1.3.7), encoded by SUB_RS05220 and SUB_RS01335. KEGG R00418.
- UDP-N-acetylglucosamine ⇌ UDP-N-acetyl-D-mannosamine in the cytosol. UDP-N-acetyl-D-glucosamine 2-epimerase (EC 5.1.3.14), encoded by SUB_RS05180. KEGG R00420.

Genes: SUB_RS08230, SUB_RS05180, SUB_RS05220, SUB_RS01335, SUB_RS07235, SUB_RS08225, SUB_RS06195, SUB_RS08255, SUB_RS04150, SUB_RS06055, SUB_RS03450, SUB_RS05995, SUB_RS06000, SUB_RS02455, SUB_RS05480